One subsystem of AGORA2 Lachnobacterium bovis C6A12, a genome-scale metabolic model of Lachnobacterium bovis C6A12, version 2.01: 23 reactions and 14 genes.
Reactions are grouped by the subsystem they have in other AGORA2 strains.

- (R)-2,3-Dihydroxy-3-methylpentanoate + NADP+ <-> (R)-3-Hydroxy-3-methyl-2-oxopentanoate + H+ + NADPH in the cytoplasm. (R)-2,3-Dihydroxy-3-methylpentanoate:NADP+ oxidoreductase (EC 1.1.1.86), encoded by T535_RS0102250.
- (S)-2-Aceto-2-hydroxybutanoate <-> (R)-3-Hydroxy-3-methyl-2-oxopentanoate in the cytoplasm. (S)-2-Aceto-2-hydroxybutanoate isomerase (EC 1.1.1.86, 5.4.99.3), encoded by T535_RS0102250.
- 2 isobutyryl-CoA(4-) + O2 -> 2 2-Methylprop-2-enoyl-CoA + 2 H2O in the cytoplasm. acyl-CoA dehydrogenase (Isobutiryl-CoA) (EC 1.3.8.1), encoded by T535_RS0107620.
- (R)-2,3-Dihydroxy-3-methylbutanoate -> 3-methyl-2-oxobutanoate + H2O in the cytoplasm. dihydroxy-acid dehydratase (2,3-dihydroxy-3-methylbutanoate) (EC 4.2.1.9), encoded by T535_RS0106250.
- 3-Carboxy-3-hydroxy-4-methylpentanoate + CoA + H+ <-> 3-methyl-2-oxobutanoate + Acetyl-CoA + H2O in the cytoplasm. 3-methyl-2-oxobutanoate synthase (EC 2.3.3.13, 4.1.3.12), encoded by T535_RS0101900.
- 2-Oxoglutarate + L-valine <-> 3-methyl-2-oxobutanoate + L-glutamate in the cytoplasm. Valine Transaminase (EC 2.6.1.42, 2.6.1.6), encoded by T535_RS0103470.
- 2-Oxoglutarate + L-isoleucine <-> 3-methyl-2-oxopentanoate + L-glutamate in the cytoplasm. Isoleucine Transaminase (EC 2.6.1.42), encoded by T535_RS0103470.
- 3-methyl-2-oxopentanoate + CoA + NAD+ -> 2-methylbutanoyl-CoA(4-) + CO2 + NADH in the cytoplasm. 2-oxoisovalerate dehydrogenase (acylating; 3-methyl-2-oxopentanoate) (EC 1.2.1.25), no gene assigned.
- 2 2-methylbutanoyl-CoA(4-) + O2 -> 2 2-methylcrotonoyl-CoA(4-) + 2 H2O in the cytoplasm. (S)-2-methylbutanoyl-CoA:oxygen 2,3-oxidoreductase (EC 1.3.8.1), encoded by T535_RS0107620.
- 2-Oxoglutarate + L-leucine <-> 4-methyl-2-oxopentanoate + L-glutamate in the cytoplasm. Leucine Transaminase (EC 2.6.1.42, 2.6.1.6, 2.6.1.67), encoded by T535_RS0103470.
- 4-methyl-2-oxopentanoate + CoA + NAD+ <-> CO2 + Isovaleryl-CoA + NADH in the cytoplasm. 2-oxoisovalerate dehydrogenase (acylating; 4-methyl-2-oxopentaoate) (EC 1.2.1.25), no gene assigned.
- (R)-2,3-Dihydroxy-3-methylpentanoate -> 3-methyl-2-oxopentanoate + H2O in the cytoplasm. Dihydroxy-acid dehydratase (2,3-dihydroxy-3-methylpentanoate) (EC 4.2.1.9), encoded by T535_RS0106250.
- 3-hydroxy-2-methylpropanoate + NAD+ -> 2-methyl-3-oxopropanoate + H+ + NADH in the cytoplasm. 3 hydroxyisobutyrate dehydrogenase (EC 1.1.1.31), encoded by T535_RS0107625.
- 3-Carboxy-2-hydroxy-4-methylpentanoate + NAD+ <-> 3-Carboxy-4-methyl-2-oxopentanoate + H+ + NADH in the cytoplasm. 3-isopropylmalate dehydrogenase (EC 1.1.1.85), encoded by T535_RS0106245.
- 3-Carboxy-2-hydroxy-4-methylpentanoate <-> 2-Isopropylmaleate + H2O in the cytoplasm. 3-isopropylmalate dehydratase (EC 4.2.1.33), encoded by T535_RS0102285 or T535_RS0102280 or (T535_RS0102285 and T535_RS0102280).
- 2-Isopropylmaleate + H2O <-> 3-Carboxy-3-hydroxy-4-methylpentanoate in the cytoplasm. 2-isopropylmalate hydratase (EC 4.2.1.33), encoded by T535_RS0102285 or T535_RS0102280 or (T535_RS0102280 and T535_RS0102285).
- (R)-2,3-Dihydroxy-3-methylbutanoate + NADP+ <-> (S)-2-Acetolactate + H+ + NADPH in the cytoplasm. ketol-acid reductoisomerase (2,3-dihydroxy-3-methylbutanoate) (EC 1.1.1.86), encoded by T535_RS0102250.
- (S)-2-Acetolactate + Thiamine diphosphate <-> Hydroxy ethyl Thiamin diphosphate + Pyruvate in the cytoplasm. 2-Acetolactate pyruvate-lyase (carboxylating) (EC 2.2.1.6), encoded by (T535_RS0110200 or T535_RS0102245) and (T535_RS0110195 or T535_RS0106255).
- 2-Oxobutanoate + Hydroxy ethyl Thiamin diphosphate <-> (S)-2-Aceto-2-hydroxybutanoate + Thiamine diphosphate in the cytoplasm. (S)-2-Aceto-2-hydroxybutanoate pyruvate-lyase (carboxylating) (EC 2.2.1.6), encoded by (T535_RS0106255 or T535_RS0110195) and (T535_RS0110200 or T535_RS0102245).
- H+ + Pyruvate + Thiamine diphosphate -> CO2 + Hydroxy ethyl Thiamin diphosphate in the cytoplasm. pyruvatethiamin diphosphate acetaldehydetransferase (EC 2.2.1.6), encoded by (T535_RS0106255 or T535_RS0110195) and (T535_RS0110200 or T535_RS0102245).
- (S)-2-Acetolactate <-> 2-Oxo-3-hydroxyisovalerate in the cytoplasm. (S)-2-Acetolactate isomerase (EC 5.4.99.3, 1.1.1.86), encoded by T535_RS0102250.
- (R)-2,3-Dihydroxy-3-methylbutanoate + NADP+ <-> 2-Oxo-3-hydroxyisovalerate + H+ + NADPH in the cytoplasm. ketol-acid reductoisomerase (2,3-dihydroxy-3-methylbutanoate) (EC 1.1.1.86), encoded by T535_RS0102250.
- 2-methylacetoacetyl-CoA(4-) + CoA -> Acetyl-CoA + Propanoyl-CoA in the cytoplasm. 2-Methylacetyl-CoA thiolase (EC 2.3.1.16), encoded by T535_RS0107630.

Genes: T535_RS0102250, T535_RS0101900, T535_RS0106255, T535_RS0110195, T535_RS0110200, T535_RS0102245, T535_RS0107620, T535_RS0106250, T535_RS0107625, T535_RS0103470, T535_RS0106245, T535_RS0102285, T535_RS0102280, T535_RS0107630

Subsystem: Valine, leucine, and isoleucine metabolism